AGORA2 Clostridioides difficile QCD 66c26: Pyrimidine catabolism
Organism: Clostridioides difficile QCD 66c26
18 reactions and 25 genes.

1. dCMP deaminase irreversible (DCMPDAi)
   dCMP + H2O + H+ → dUMP + Ammonium  (cytosol)
   Genes: QAC_RS0209575 or KNZ77_RS17500 or QAC_RS0217725

2. 5-Nucleotidase (dUMP) (NTD1), EC 3.1.3.5, 3.1.3.89
   dUMP + H2O → Deoxyuridine + phosphate  (cytosol)
   Genes: QAC_RS0212795

3. dCTP aminohydrolase (dUMP-forming) (DCTPAH)
   dCTP + 2 H2O → dUMP + Ammonium + Diphosphate  (cytosol)
   Genes: QAC_RS0204080 or KNZ77_RS11985 or QAC_RS0212310 or WP_009888578.1

4. NAD dependent dihydoorotic acid dehydrogenase (DHORDnad)
   (S)-dihydroorotate + NAD+ → H+ + NADH + Orotate  (cytosol)
   Genes: 455631.3.2056_10.peg or 455631.3.2057_11.peg

5. Dihydropyrimidinase (5, 6-Dihydrouracil) (DHPM1), EC 3.5.2.2
   5,6-dihydrouracil + H2O → N-carbamoyl-beta-alaninate + H+  (cytosol)
   Genes: hydA or WP_009893425.1 or QAC_RS0216015 or QAC_RS0210505

6. DUTP Diphosphatase (DUTPDP), EC 3.6.1.-, 3.6.1.23, 3.6.1.9
   dUTP + H2O → dUMP + H+ + Diphosphate  (cytosol)
   Genes: (QAC_RS0212115 or dut) or (WP_021407161.1 or QAC_RS0214840 or WP_009891276.1 or QAC_RS0206480)

7. 5-Nucleotidase (dCMP) (NTD3), EC 3.1.3.5, 3.1.3.89
   dCMP + H2O → Deoxycytidine + phosphate  (cytosol)
   Genes: QAC_RS0212795

8. Deoxycytidine Deaminase (DCYTD), EC 3.5.4.5
   Deoxycytidine + H2O + H+ → Deoxyuridine + Ammonium  (cytosol)
   Genes: (QAC_RS0204080 or WP_009888578.1 or QAC_RS0212310 or KNZ77_RS11985) or QAC_RS0203760

9. 5-Nucleotidase (CMP) (NTD4), EC 3.1.3.5, 3.1.3.91
   CMP + H2O → Cytidine + phosphate  (cytosol)
   Genes: QAC_RS0212795

10. Cytidine Deaminase (CYTD), EC 3.5.4.5
   Cytidine + H2O + H+ → Ammonium + Uridine  (cytosol)
   Genes: (KNZ77_RS11985 or QAC_RS0212310 or WP_009888578.1 or QAC_RS0204080) or QAC_RS0203760

11. Pyrimidine-Nucleoside Phosphorylase (Uracil) (PYNP2r), EC 2.4.2.2, 2.4.2.3
   phosphate + Uridine ⇌ alpha-D-Ribose 1-phosphate + uracil  (cytosol)
   Genes: WP_009892935.1 or QAC_RS0205900

12. pyrimidine nucleoside phosphorylase cytosine (PYNP1r), EC 2.4.2.2
   cytosine + alpha-D-Ribose 1-phosphate ⇌ Cytidine + phosphate  (cytosol)
   Genes: QAC_RS0205900 or WP_009892935.1

13. 5-Nucleotidase (dTMP) (NTD5), EC 3.1.3.35, 3.1.3.5, 3.1.3.89
   dTMP + H2O → phosphate + Thymidine  (cytosol)
   Genes: QAC_RS0212795

14. P1,P4-Bis(5-nucleosyl)-tetraphosphate nucleotidohydrolase (UP4GH), EC 3.6.1.17
   H2O + P1,P4-Bis(5-uridyl) tetraphosphate; UppppU ⇌ 2 H+ + UMP + UTP  (cytosol)
   Genes: QAC_RS0212360

15. 5-Nucleotidase (UMP) (NTD2), EC 3.1.3.5
   H2O + UMP → phosphate + Uridine  (cytosol)
   Genes: QAC_RS0212795

16. 5, 6-Dihydrouracil:NAD+ Oxidoreductase (r0236), EC 1.3.1.1
   5,6-dihydrouracil + NAD+ → H+ + NADH + uracil  (cytosol)
   Genes: KNZ77_RS09095

17. 5, 6-Dihydrothymine:NAD+ Oxidoreductase (r0330), EC 1.3.1.1
   H+ + NADH + Thymine → 5,6-dihydrothymine + NAD+  (cytosol)
   Genes: KNZ77_RS09095

18. Dihydropyrimidinase (Dihydrothymine) (DHPM2), EC 3.5.2.2
   5,6-dihydrothymine + H2O → 3-Ureidoisobutyrate + H+  (cytosol)
   Genes: hydA or QAC_RS0210505 or WP_009893425.1 or QAC_RS0216015